# Cardiolipin Biosynthesis CL(8:0/10:0/i-17:0/21:0) (SMP0670655)

Organism: Rattus norvegicus
Category: Metabolite Pathway / Metabolic
Propagated by homology from SMP0228471

## Summary
Cardiolipin (CL) is an important component of the inner mitochondrial membrane where it constitutes about 20% of the total lipid composition. It is essential for the optimal function of numerous enzymes that are involved in mitochondrial energy metabolism (Wikipedia). Cardiolipin biosynthesis occurs mainly in the mitochondria, but there also exists an alternative synthesis route for CDP-diacylglycerol that takes place in the endoplasmic reticulum. This second route may supplement this pathway. All membrane-localized enzymes are coloured dark green in the image. First, dihydroxyacetone phosphate (or glycerone phosphate) from glycolysis is used by the cytosolic enzyme glycerol-3-phosphate dehydrogenase [NAD(+)] to synthesize sn-glycerol 3-phosphate. Second, the mitochondrial outer membrane enzyme glycerol-3-phosphate acyltransferase esterifies an acyl-group to the sn-1 position of sn-glycerol 3-phosphate to form 1-acyl-sn-glycerol 3-phosphate (lysophosphatidic acid or LPA). Third, the enzyme 1-acyl-sn-glycerol-3-phosphate acyltransferase converts LPA into phosphatidic acid (PA or 1,2-diacyl-sn-glycerol 3-phosphate) by esterifying an acyl-group to the sn-2 position of the glycerol backbone. PA is then transferred to the inner mitochondrial membrane to continue cardiolipin synthesis. Fourth, magnesium-dependent phosphatidate cytidylyltransferase catalyzes the conversion of PA into CDP-diacylglycerol. Fifth, CDP-diacylglycerol--glycerol-3-phosphate 3-phosphatidyltransferase synthesizes phosphatidylglycerophosphate (PGP). Sixth, phosphatidylglycerophosphatase and protein-tyrosine phosphatase dephosphorylates PGP to form phosphatidylglycerol (PG). Last, cardiolipin synthase catalyzes the synthesis of cardiolipin by transferring a phosphatidyl group from a second CDP-diacylglycerol to PG. It requires a divalent metal cation cofactor.

## References
PMID 15057822, PMID 22673903, PMID 15489334, PMID 15632090